AGORA2 Bacillus cereus BDRD ST26: Vitamin A metabolism
Organism: Bacillus cereus BDRD ST26
4 reactions and 11 genes.

- NAD+ + All-trans-Retinol <-> H+ + NADH + All-trans-Retinal in the cytosol. Retinol Dehydrogenase (All-Trans) (EC 1.1.1.1, 1.1.1.105), encoded by WP_000644320.1 or BCERE0013_RS12335 or BCERE0013_RS20925 or WP_001158497.1 or WP_000437340.1 or BCERE0013_RS14405 or WP_000546064.1 or BCERE0013_RS10550.
- All-trans-Retinol <-> 11-cis-retinol in the cytosol. Retinol Isomerase (11-Cis) (EC 5.2.1.7), encoded by WP_001231037.1.
- Palmitoyl-CoA (n-C16:0CoA) + 11-cis-retinol <-> 11-Cis-Retinyl-Palmitate + CoA in the cytosol. Long-Chain-Alcohol O-Fatty-Acyltransferase (EC 2.3.1.75, 2.3.1.76, 2.3.1.135), encoded by BCERE0013_RS25745 or WP_000067214.1.
- Acyl coenzyme A + All-trans-Retinol <-> Retinyl Ester + CoA + H+ in the cytosol. Acyl-CoA:retinol O-acyltransferase, encoded by WP_000067214.1 or BCERE0013_RS25745.

Genes: BCERE0013_RS25745, WP_000067214.1, WP_000644320.1, BCERE0013_RS12335, BCERE0013_RS20925, WP_001158497.1, WP_000437340.1, BCERE0013_RS14405, WP_000546064.1, BCERE0013_RS10550, WP_001231037.1